One subsystem of Path2Models BMID000000142211, a genome-scale metabolic model of Synechocystis sp. PCC 6803: 56 reactions and 64 genes.
The model assigns no subsystems; reactions are grouped by the KEGG pathway of their KEGG reaction, so a group may be only a fragment of its pathway. Arrows are two-way because the pipeline did not curate directions.

1. ATP:UMP phosphotransferase, EC 2.7.4.14, 2.7.4.22, 2.7.4.25, 2.7.4.4
   UDP + ADP ⇌ ATP + UMP(2-)  (intracellular)
   Genes: SYNGTS_1987 or SYNGTS_1590 or MetaCyc_GJOT_1610_MONOMER or MetaCyc_GJOT_2014_MONOMER
   KEGG R00158

2. UMP:diphosphate phospho-alpha-D-ribosyltransferase, EC 2.4.2.9
   uracil + 5-phosphoribosyl diphosphate ⇌ diphosphate(3-) + UMP(2-)  (intracellular)
   Genes: SYNGTS_0192 or SYNGTS_2442 or MetaCyc_GJOT_193_MONOMER or MetaCyc_GJOT_2484_MONOMER
   KEGG R00966

3. Orotidine-5'-phosphate:diphosphate phospho-alpha-D-ribosyl-transferase, EC 2.4.2.10
   orotate + 5-phosphoribosyl diphosphate ⇌ diphosphate(3-) + orotidine 5'-phosphate(3-)  (intracellular)
   Genes: SYNGTS_2114 or MetaCyc_GJOT_2144_MONOMER
   KEGG R01870

4. orotidine-5'-phosphate carboxy-lyase (UMP-forming), EC 4.1.1.23
   H(+) + orotidine 5'-phosphate(3-) ⇌ CO(2) + UMP(2-)  (intracellular)
   Genes: SYNGTS_1237 or MetaCyc_GJOT_1252_MONOMER
   KEGG R00965

5. Uridine 5'-monophosphate phosphohydrolase, EC 3.1.3.1, 3.1.3.2, 3.1.3.25, 3.1.3.31, 3.1.3.5, 3.1.4.16
   H2O + UMP(2-) ⇌ uridine + phosphate  (intracellular)
   Genes: SYNGTS_0906 or SYNGTS_3122
   KEGG R00963

6. Cytidine aminohydrolase, EC 3.5.4.5
   H(+) + H2O + cytidine ⇌ NH4(+) + uridine  (intracellular)
   Genes: MetaCyc_GJOT_3397_MONOMER or MetaCyc_GJOT_3339_MONOMER
   KEGG R01878

7. CTP aminohydrolase, EC 3.5.4.13
   H(+) + H2O + CTP(3-) ⇌ UTP (3-) + NH4(+)  (intracellular)
   Genes: SYNGTS_1574
   KEGG R00568

8. UTP:ammonia ligase (ADP-forming), EC 6.3.4.2
   2 H(+) + CTP(3-) + ADP + phosphate ⇌ UTP (3-) + NH4(+) + ATP  (intracellular)
   Genes: SYNGTS_1724
   KEGG R00571

9. Cytosine aminohydrolase, EC 3.5.4.1
   H(+) + H2O + cytosine ⇌ NH4(+) + uracil  (intracellular)
   Genes: SYNGTS_0953 or MetaCyc_GJOT_963_MONOMER
   KEGG R00974

10. dCTP aminohydrolase, EC 3.5.4.13, 3.5.4.14
   H(+) + H2O + dCTP(3-) ⇌ NH4(+) + dUTP(3-)  (intracellular)
   Genes: SYNGTS_1574 or MetaCyc_GJOT_1594_MONOMER
   KEGG R02325

11. ATP:dUDP phosphotransferase, EC 2.7.4.6
   H(+) + ATP + dUDP ⇌ dUTP(3-) + ADP  (intracellular)
   Genes: SYNGTS_2025 or MetaCyc_GJOT_2053_MONOMER
   KEGG R02331

12. dUTP nucleotidohydrolase, EC 3.6.1.19, 3.6.1.23
   H2O + dUTP(3-) ⇌ H(+) + diphosphate(3-) + dUMP  (intracellular)
   Genes: SYNGTS_0467 or SYNGTS_1961
   KEGG R02100

13. 5,10-methylenetetrahydrofolate,NADPH:dUMP C-methyltransferase, EC 2.1.1.148
   H(+) + (6R)-5,10-methylenetetrahydrofolate + dUMP + NADPH ⇌ dTMP + NADP(+) + (6S)-5,6,7,8-tetrahydrofolate  (intracellular)
   Genes: SYNGTS_0498 or MetaCyc_GJOT_504_MONOMER
   KEGG R06613

14. ATP:dTMP phosphotransferase, EC 2.7.4.12, 2.7.4.9
   dTDP + ADP ⇌ dTMP + ATP  (intracellular)
   Genes: SYNGTS_2135 or MetaCyc_GJOT_2166_MONOMER
   KEGG R02094

15. Thymidylate 5'-phosphohydrolase, EC 3.1.3.35, 3.1.3.5
   H2O + dTMP ⇌ thymidine + phosphate  (intracellular)
   Genes: SYNGTS_0906 or SYNGTS_3122
   KEGG R01569

16. ATP:thymidine 5'-phosphotransferase, EC 2.7.1.21
   H(+) + dTMP + ADP ⇌ ATP + thymidine  (intracellular)
   KEGG R01567

17. thymidine:phosphate deoxy-alpha-D-ribosyltransferase, EC 2.4.2.2, 2.4.2.4
   thymidine + phosphate ⇌ thymine + 2-deoxy-alpha-D-ribose 1-phosphate(2-)  (intracellular)
   KEGG R01570

18. 5-Methylcytosine aminohydrolase, EC 3.5.4.1
   H(+) + H2O + 5-methylcytosine ⇌ NH4(+) + thymine  (intracellular)
   Genes: SYNGTS_0953
   KEGG R01411

19. R09983, EC 3.5.1.-
   H(+) + H2O + (Z)-3-aminoacrylate ⇌ NH4(+) + 3-oxopropanoate  (intracellular)
   KEGG R09983

20. 3-hydroxypropionate:NADP+ oxidoreductase, EC 1.1.1.-, 1.1.1.298
   H(+) + 3-oxopropanoate + NADPH ⇌ NADP(+) + 3-hydroxypropanoate  (intracellular)
   Genes: MetaCyc_GJOT_2768_MONOMER
   KEGG R09289

21. NADPH:oxidized-thioredoxin oxidoreductase, EC 1.6.4.5, 1.8.1.9
   H(+) + thioredoxin disulfide + NADPH ⇌ thioredoxin + NADP(+)  (intracellular)
   Genes: SYNGTS_3160
   KEGG R02016

22. 2'-Deoxyuridine 5'-diphosphate:oxidized-thioredoxin 2'-oxidoreductase, EC 1.17.4.1
   thioredoxin + UDP ⇌ thioredoxin disulfide + H2O + dUDP  (intracellular)
   Genes: SYNGTS_1759 or SYNGTS_3146 or MetaCyc_GJOT_1782_MONOMER
   KEGG R02018

23. ATP:dUMP phosphotransferase, EC 2.7.4.14, 2.7.4.22, 2.7.4.25, 2.7.4.4, 2.7.4.9, 2.7.4.-
   dUDP + ADP ⇌ dUMP + ATP  (intracellular)
   Genes: SYNGTS_2135
   KEGG R02098

24. 5,10-Methylenetetrahydrofolate:dUMP C-methyltransferase, EC 2.1.1.45
   (6R)-5,10-methylenetetrahydrofolate + dUMP ⇌ dTMP + dihydrofolate(2-)  (intracellular)
   KEGG R02101

25. 2'-Deoxycytidine diphosphate:oxidized-thioredoxin 2'-oxidoreductase, EC 1.17.4.1
   thioredoxin + CDP ⇌ thioredoxin disulfide + H2O + dCDP  (intracellular)
   Genes: SYNGTS_1759 or SYNGTS_3146 or MetaCyc_GJOT_1782_MONOMER
   KEGG R02024

26. ATP:dCDP phosphotransferase, EC 2.7.4.6
   H(+) + ATP + dCDP ⇌ dCTP(3-) + ADP  (intracellular)
   Genes: SYNGTS_2025 or MetaCyc_GJOT_2053_MONOMER
   KEGG R02326

27. Deoxycytidine triphosphate:DNA deoxynucleotidyltransferase (DNA-directed), EC 2.7.7.7
   diphosphate(3-) + DNA ⇌ dCTP(3-) + DNA  (intracellular)
   Genes: SYNGTS_0295 or SYNGTS_0667 or SYNGTS_0973 or SYNGTS_1915 or SYNGTS_2526 or SYNGTS_2785 or SYNGTS_3164
   KEGG R00377

28. deoxythymidine triphosphate:DNA deoxynucleotidyltransferase (DNA-directed), EC 2.7.7.7
   diphosphate(3-) + DNA ⇌ dTTP(3-) + DNA  (intracellular)
   Genes: SYNGTS_0295 or SYNGTS_0667 or SYNGTS_0973 or SYNGTS_1915 or SYNGTS_2526 or SYNGTS_2785 or SYNGTS_3164
   KEGG R00378

29. ATP:dTDP phosphotransferase, EC 2.7.4.6
   H(+) + dTDP + ATP ⇌ dTTP(3-) + ADP  (intracellular)
   Genes: SYNGTS_2025 or MetaCyc_GJOT_2053_MONOMER
   KEGG R02093

30. ATP:dCMP phosphotransferase, EC 2.7.4.14, 2.7.4.25, 2.7.4.-
   dCDP + ADP ⇌ dCMP(2-) + ATP  (intracellular)
   Genes: SYNGTS_1590 or MetaCyc_GJOT_1610_MONOMER
   KEGG R01665

31. 2'-Deoxycytidine 5'-monophosphate phosphohydrolase, EC 3.1.3.-, 3.1.3.5
   H2O + dCMP(2-) ⇌ 2'-deoxycytidine + phosphate  (intracellular)
   Genes: SYNGTS_0906 or SYNGTS_3122
   KEGG R01664

32. dCDP nucleotidohydrolase, EC 3.6.1.12, 3.6.1.15, 3.6.1.19, 3.6.1.6, 3.6.1.9
   H2O + dCDP ⇌ H(+) + dCMP(2-) + phosphate  (intracellular)
   Genes: SYNGTS_1590
   KEGG R01667

33. UTP:RNA uridylyltransferase, EC 2.7.7.48, 2.7.7.52, 2.7.7.6
   diphosphate(3-) + A 3'-phosphopolynucleotide ⇌ UTP (3-) + A 3'-phosphopolynucleotide  (intracellular)
   Genes: SYNGTS_0751 or SYNGTS_0790 or SYNGTS_0791 or SYNGTS_1691 or SYNGTS_1872
   KEGG R00443

34. polyribonucleotide:phosphate uridylyltransferase, EC 2.7.7.8
   UDP + A 3'-phosphopolynucleotide ⇌ A 3'-phosphopolynucleotide + phosphate  (intracellular)
   Genes: SYNGTS_0083
   KEGG R00438

35. CTP:RNA cytidylyltransferase (DNA-directed), EC 2.7.7.48, 2.7.7.6
   A 3'-phosphopolynucleotide + CTP(3-) ⇌ diphosphate(3-) + A 3'-phosphopolynucleotide  (intracellular)
   Genes: SYNGTS_0751 or SYNGTS_0790 or SYNGTS_0791 or SYNGTS_1691 or SYNGTS_1872
   KEGG R00442

36. polyribonucleotide:phosphate cytidylyltransferase, EC 2.7.7.8
   CDP + A 3'-phosphopolynucleotide ⇌ A 3'-phosphopolynucleotide + phosphate  (intracellular)
   Genes: SYNGTS_0083
   KEGG R00440

37. Uridine triphosphate pyrophosphohydrolase, EC 3.1.3.31, 3.1.4.1, 3.6.1.19, 3.6.1.23, 3.6.1.8, 3.6.1.9
   H(+) + diphosphate(3-) + UMP(2-) ⇌ UTP (3-) + H2O  (intracellular)
   Genes: SYNGTS_0467 or SYNGTS_1961
   KEGG R00662

38. ATP:UDP phosphotransferase, EC 2.7.4.6
   H(+) + UDP + ATP ⇌ UTP (3-) + ADP  (intracellular)
   Genes: SYNGTS_2025 or MetaCyc_GJOT_2053_MONOMER
   KEGG R00156

39. UTP:L-glutamine amido-ligase (ADP-forming), EC 6.3.4.2
   2 H(+) + CTP(3-) + ADP + L-glutamate + phosphate ⇌ UTP (3-) + H2O + ATP + L-glutamine zwitterion  (intracellular)
   Genes: SYNGTS_1724 or MetaCyc_GJOT_1747_MONOMER
   KEGG R00573

40. hydrogen-carbonate:L-glutamine amido-ligase (ADP-forming, carbamate-phosphorylating), EC 6.3.5.5
   H2O + 2 ATP + L-glutamine zwitterion + bicarbonate ⇌ 2 H(+) + carbamoyl phosphate(2-) + 2 ADP + L-glutamate + phosphate  (intracellular)
   Genes: SYNGTS_0334 or SYNGTS_2440 or SYNGTS_2991 or MetaCyc_GJOT_339_MONOMER or MetaCyc_GJOT_2482_MONOMER or MetaCyc_GJOT_3045_MONOMER
   KEGG R00575

41. carbamoyl-phosphate:L-aspartate carbamoyltransferase, EC 2.1.3.2
   H(+) + N-carbamoyl-L-aspartate(2-) + phosphate ⇌ carbamoyl phosphate(2-) + L-aspartate(1-)  (intracellular)
   Genes: SYNGTS_1677 or MetaCyc_GJOT_1699_MONOMER
   KEGG R01397

42. uracil,FMNH2:oxygen oxidoreductase (uracil hydroxylating, ring-opening), EC 1.14.99.46
   H(+) + (Z)-3-ureidoacrylate peracid + flavin mononucleotide ⇌ uracil + FMNH2 + dioxygen  (intracellular)
   KEGG R09936

43. Uridine:phosphate alpha-D-ribosyltransferase, EC 2.4.2.2, 2.4.2.3
   uridine + phosphate ⇌ uracil + alpha-D-ribose 1-phosphate(2-)  (intracellular)
   KEGG R01876

44. GTP:uridine 5'-phosphotransferase, EC 2.7.1.48
   H(+) + uridine + GTP ⇌ H(+) + GDP(2-) + UMP(2-)  (intracellular)
   KEGG R00968

45. GTP:cytidine 5'-phosphotransferase, EC 2.7.1.-, 2.7.1.48
   H(+) + cytidine + GTP ⇌ H(+) + GDP(2-) + CMP  (intracellular)
   KEGG R00517

46. ATP:uridine 5'-phosphotransferase, EC 2.7.1.48
   H(+) + ADP + UMP(2-) ⇌ uridine + ATP  (intracellular)
   KEGG R00964

47. (S)-dihydroorotate:fumarate oxidoreductase, EC 1.3.98.1
   orotate + succinate(2-) ⇌ (S)-dihydroorotate + fumarate(2-)  (intracellular)
   Genes: SYNGTS_2808 or SYNGTS_2923 or MetaCyc_GJOT_2854_MONOMER or MetaCyc_GJOT_2971_MONOMER
   KEGG R01867

48. (S)-dihydroorotate amidohydrolase, EC 3.5.2.3
   H2O + (S)-dihydroorotate ⇌ H(+) + N-carbamoyl-L-aspartate(2-)  (intracellular)
   Genes: SYNGTS_0375 or SYNGTS_1968 or MetaCyc_GJOT_380_MONOMER or MetaCyc_GJOT_1995_MONOMER
   KEGG R01993

49. (S)-dihydroorotate:quinone oxidoreductase, EC 1.3.5.2
   orotate + a quinol ⇌ a quinone + (S)-dihydroorotate  (intracellular)
   Genes: SYNGTS_2808 or SYNGTS_2923
   KEGG R01868

50. (S)-dihydroorotate:NAD+ oxidoreductase, EC 1.3.1.14, 1.3.3.2, 1.3.99.11
   H(+) + NADH(2-) + orotate ⇌ (S)-dihydroorotate + NAD(+)  (intracellular)
   Genes: SYNGTS_2808 or SYNGTS_2923 or MetaCyc_GJOT_2854_MONOMER or MetaCyc_GJOT_2971_MONOMER
   KEGG R01869

51. R09981
   H2O + (Z)-3-ureidoacrylate + NAD(+) ⇌ NADH(2-) + (Z)-3-ureidoacrylate peracid  (intracellular)
   KEGG R09981

52. (Z)-3-ureidoacrylate-peracid amidohydrolase, EC 3.5.1.-, 3.5.1.110
   H2O + (Z)-3-ureidoacrylate peracid ⇌ H(+) + (Z)-3-aminoperacrylic acid + carbamate  (intracellular)
   KEGG R09947

53. ATP:CDP phosphotransferase, EC 2.7.4.3, 2.7.4.6
   H(+) + CDP + ATP ⇌ CTP(3-) + ADP  (intracellular)
   Genes: SYNGTS_2025 or MetaCyc_GJOT_2053_MONOMER
   KEGG R00570

54. ATP:CMP phosphotransferase, EC 2.7.4.14, 2.7.4.25, 2.7.4.3
   CDP + ADP ⇌ ATP + CMP  (intracellular)
   Genes: SYNGTS_1590 or MetaCyc_GJOT_1610_MONOMER
   KEGG R00512

55. Cytidine-5'-monophosphate phosphohydrolase, EC 3.1.3.1, 3.1.3.2, 3.1.3.5
   H2O + CMP ⇌ cytidine + phosphate  (intracellular)
   Genes: SYNGTS_0906 or SYNGTS_3122
   KEGG R00511

56. ATP:cytidine 5'-phosphotransferase, EC 2.7.1.-, 2.7.1.48, 2.7.1.76
   H(+) + CMP + ADP ⇌ ATP + cytidine  (intracellular)
   KEGG R00513

Subsystem: Pyrimidine metabolism